One subsystem of output (mishakula-group/BioEMMA_article), a genome-scale metabolic model of an organism or community that the file does not name: 8 reactions and 8 genes.

1. 2-oxopent-4-enoate hydratase, EC 4.2.1.80
   H2O + Oxopent-4-enoate → 4-Hydroxy-2-oxovalerate  (cytosol)
   Genes: BJKHBEAE_03364
   KEGG R02601; MetaNetX MNXR102198

2. 2-Aminomuconate semialdehyde:NAD+ 6-oxidoreductase, EC 1.2.1.32
   H2O + NAD + 2-Aminomuconate semialdehyde ⇌ 3 H+ + NADH + o-Aminomuconate  (cytosol)
   Genes: BJKHBEAE_00715 or BJKHBEAE_02900 or BJKHBEAE_02964 or BJKHBEAE_03328 or BJKHBEAE_03969 or BJKHBEAE_04001 or BJKHBEAE_04169

3. 4-Carboxy-4-hydroxy-2-oxoadipate hydro-lyase, EC 4.2.1.80
   4-Carboxy-4-hydroxy-2-oxoadipate ⇌ H2O + 4-Carboxy-2-oxo-3-hexenedioate  (cytosol)
   Genes: BJKHBEAE_03364
   MetaNetX MNXR109111

4. rxn03609, EC 4.2.1.80
   H2O + 2-Oxohex-trans-4-enoate ⇌ 4-Hydroxy-2-oxohexanoate  (cytosol)
   Genes: BJKHBEAE_03364
   KEGG R09960; MetaNetX MNXR102199

5. 2-hydroxy-5-methyl-cis,cis-muconic semialdehyde:NAD+ 6-oxidoreductase, EC 1.2.1.32
   H2O + NAD + 2-Hydroxy-5-methyl-cis,cis-muconic semialdehyde ⇌ 2 H+ + NADH + 2-Hydroxy-5-methyl-cis,cis-muconate  (cytosol)
   Genes: BJKHBEAE_00715 or BJKHBEAE_02900 or BJKHBEAE_02964 or BJKHBEAE_03328 or BJKHBEAE_03969 or BJKHBEAE_04001 or BJKHBEAE_04169

6. 4-Hydroxy-2-oxohexanoate hydro-lyase, EC 4.2.1.80
   H2O + 2-Hydroxy-cis-hex-2,4-dienoate → 4-Hydroxy-2-oxohexanoate  (cytosol)
   Genes: BJKHBEAE_03364
   KEGG R09960; MetaNetX MNXR102199

7. 4-oxalmesaconate hydratase, EC 4.2.1.80
   H2O + 4-Carboxy-2-hydroxyhexa-2,4-dienedioate ⇌ 4-oxalcitromalate  (cytosol)
   Genes: BJKHBEAE_03364

8. 2-keto-4-pentenoate (vinylpyruvate)hydratase, EC 4.2.1.80
   H2O + 2-keto-4-pentenoate → 4-Hydroxy-2-oxovalerate  (cytosol)
   Genes: BJKHBEAE_03364

Genes: BJKHBEAE_03364, BJKHBEAE_00715, BJKHBEAE_02900, BJKHBEAE_02964, BJKHBEAE_03328, BJKHBEAE_03969, BJKHBEAE_04001, BJKHBEAE_04169

Subsystem: 4-chloronitrobenzene degradation